coreModel_gimme_rna (diCenzo-GC/Tn-Core): Amino sugar and nucleotide sugar metabolism
Organism: an organism or community that the file does not name
5 reactions and 4 genes.
The model file names no subsystems; reactions are grouped by the subsystem or pathway that their identifiers have in BiGG, VMH, KEGG or MetaCyc, so a group may be only a fragment of its pathway.

reaction | equation | compartment | EC | gene rule | PMID
rxn03638_c0: Acetyl-CoA:D-glucosamine-1-phosphate N-acetyltransferase | D-Glucosamine1-phosphate + Acetyl-CoA → H+ + CoA + N-Acetyl-D-glucosamine1-phosphate | cytosol | 2.3.1.157 | smc00232 and smc00232 | -
rxn00293_c0: UTP:N-acetyl-alpha-D-glucosamine-1-phosphate uridylyltransferase | N-Acetyl-D-glucosamine1-phosphate + UTP ⇌ PPi + UDP-N-acetylglucosamine | cytosol | 2.7.7.23 | smc00232 and smc00232 | -
rxn00461_c0: Phosphoenolpyruvate:UDP-N-acetyl-D-glucosamine | UDP-N-acetylglucosamine + Phosphoenolpyruvate → H+ + Phosphate + UDP-N-acetylglucosamine enolpyruvate | cytosol | 2.5.1.7 | smc02305 | -
rxn02285_c0: UDP-N-acetylmuramate:NADP+ oxidoreductase | NADP + UDP-MurNAc ⇌ H+ + NADPH + UDP-N-acetylglucosamine enolpyruvate | cytosol | 1.1.1.158, 1.3.1.98 | smc01868 | -
rxn01485_c0: D-Glucosamine 1-phosphate 1,6-phosphomutase | D-Glucosamine1-phosphate ⇌ D-Glucosamine phosphate | cytosol | 5.4.2.10 | smc00637 | -